One subsystem of AGORA2 Cutibacterium acnes HL005PA2, a genome-scale metabolic model of Cutibacterium acnes HL005PA2, version 2.01: 17 reactions and 18 genes.

reaction | equation | compartment | EC | gene rule | PMID
S-Adenosyl-L-methionine:zymosterol C-methyltransferase | S-Adenosyl-L-methionine + zymosterol ⇌ S-Adenosyl-L-homocysteine + Fecosterol + H+ | cytosol | - | WP_002516154.1 or HMPREF9595_RS11090 | -
S-Adenosyl-L-methionine: Cycloartenol Methyltransferase | S-Adenosyl-L-methionine + Cycloartenol ⇌ 24-Methylenecycloartanol + S-Adenosyl-L-homocysteine + H+ | cytosol | - | HMPREF9595_RS11090 or WP_002516154.1 | -
Deoxylimonate A-ring-lactonohydrolase | Deoxylimonate + H2O ⇌ Deoxylimononic acid D-ring-lactone + H+ | cytosol | - | HMPREF9595_RS03500 or HMPREF9595_RS01795 or HMPREF9595_RS03505 or WP_002518388.1 or WP_073842121.1 or WP_002515422.1 | -
Gamma-Coniceine reductase | gamma-Coniceine + NADPH ⇌ Coniine + NADP+ | cytosol | - | WP_002545343.1 | -
hydroxycinnamoyl-CoA:anthocyanidin 3,5-diglucoside 5-O-glucoside-6-O-hydroxycinnamoyltransferase | Caffeoyl-CoA + Pelargonidin 3,5-di-beta-D-glucoside ⇌ CoA + H+ + Pelargonidin 3-glucoside 5-caffeoylglucoside | cytosol | - | HMPREF9595_RS06965 or HMPREF9595_RS08025 | -
hydroxycinnamoyl-CoA:anthocyanidin 3,5-diglucoside 5-O-glucoside-6-O-hydroxycinnamoyltransferase | Caffeoyl-CoA + Delphinidin 3,5-diglucoside ⇌ CoA + Delphinidin 3-glucoside 5-caffoyl-glucoside + H+ | cytosol | - | HMPREF9595_RS06965 or HMPREF9595_RS08025 | -
hydroxycinnamoyl-CoA:anthocyanidin 3,5-diglucoside 5-O-glucoside-6-O-hydroxycinnamoyltransferase | 4-coumaroyl-CoA(4-) + Pelargonidin 3,5-di-beta-D-glucoside ⇌ Pelargonidin 3-O-beta-D-glucoside 5-O-(6-coumaroyl-beta-D-glucoside) + CoA | cytosol | - | HMPREF9595_RS08025 or HMPREF9595_RS06965 | -
hydroxycinnamoyl-CoA:anthocyanidin 3,5-diglucoside 5-O-glucoside-6-O-hydroxycinnamoyltransferase | 4-coumaroyl-CoA(4-) + Delphinidin 3,5-diglucoside ⇌ Delphinidin 3-O-beta-D-glucoside 5-O-(6-coumaroyl-beta-D-glucoside) + CoA | cytosol | - | HMPREF9595_RS06965 or HMPREF9595_RS08025 | -
hydroxycinnamoyl-CoA:anthocyanidin 3,5-diglucoside 5-O-glucoside-6-O-hydroxycinnamoyltransferase | Caffeoyl-CoA + Cyanin ⇌ Cyanidin 3-glucoside 5-caffeoylglucoside + CoA + H+ | cytosol | - | HMPREF9595_RS06965 or HMPREF9595_RS08025 | -
hydroxycinnamoyl-CoA:anthocyanidin 3,5-diglucoside 5-O-glucoside-6-O-hydroxycinnamoyltransferase | 4-coumaroyl-CoA(4-) + Cyanin ⇌ Cyanidin 3-O-beta-D-glucoside 5-O-(6-coumaroyl-beta-D-glucoside) + CoA | cytosol | - | HMPREF9595_RS08025 or HMPREF9595_RS06965 | -
2-hydroxy-2,3-dihydrodaidzein:NADP+ 2-oxidoreductase | 2-Hydroxydihydrodaidzein + NADP+ ⇌ 2-Hydroxydaidzein + H+ + NADPH | cytosol | - | WP_002515063.1 | -
Malonyl-CoA:anthranilate N-malonyltransferase | anthranilate + Malonyl-CoA ⇌ CoA + N-Malonylanthranilate | cytosol | - | HMPREF9595_RS03675 or WP_002515195.1 | -
(R)-mandelate:NAD+ 2-oxidoreductase | NAD+ + (R)-Mandelate ⇌ Benzoylformate + H+ + NADH | cytosol | - | WP_011183651.1 or HMPREF9595_RS05950 | -
(R)-(+)-Citronellal:NAD+ Oxidoreductase | H2O + NAD+ + (R)-(+)-Citronellal ⇌ Citronellate + 2 H+ + NADH | cytosol | - | WP_011183651.1 or HMPREF9595_RS05950 | -
(S)-(-)-Citronellal:NAD+ Oxidoreductase | H2O + NAD+ + (S)-3,7-Dimethyloct-6-enal ⇌ Citronellate + 2 H+ + NADH | cytosol | - | HMPREF9595_RS05950 or WP_011183651.1 | -
violaxanthin-neoxanthin isomerase (epoxide-opening) | Violaxanthin ⇌ Neoxanthin | cytosol | - | HMPREF9595_RS06165 or WP_002517204.1 | -
violaxanthin-neoxanthin isomerase (epoxide-opening) | 9-cis-Neoxanthin ⇌ 9-cis-Violaxanthin | cytosol | - | HMPREF9595_RS06165 or WP_002517204.1 | -

Genes: WP_002516154.1, HMPREF9595_RS11090, HMPREF9595_RS03500, HMPREF9595_RS01795, HMPREF9595_RS03505, WP_002518388.1, WP_073842121.1, WP_002515422.1, WP_002545343.1, HMPREF9595_RS06965, HMPREF9595_RS08025, WP_002515063.1, HMPREF9595_RS03675, WP_002515195.1, WP_011183651.1, HMPREF9595_RS05950, HMPREF9595_RS06165, WP_002517204.1

Subsystem: Flavonoid, isoflavonoid, and polyphenol metabolism